One subsystem of SRR9275086.asm1 (Gibbons-Lab/2021_microbiome_course_data), a genome-scale metabolic model of an organism or community that the file does not name: 14 reactions and 14 genes.
The model file names no subsystems; reactions are grouped by the subsystem or pathway that their identifiers have in BiGG, VMH, KEGG or MetaCyc, so a group may be only a fragment of its pathway.

- Flavin adenine dinucleotide reduced + Fumarate → Flavin adenine dinucleotide oxidized + Succinate in the cytosol. FRD (EC 1.3.5.1), encoded by k141_47_600 or (k141_47_599 and k141_47_600). Rhea 30343, 30344; KEGG R00408; MetaNetX MNXR99636.
- ATP + Coenzyme A + Succinate ⇌ ADP + Phosphate + Succinyl-CoA in the cytosol. Succinyl-CoA synthetase (ADP-forming) (EC 6.2.1.5), encoded by k141_29_158 and k141_29_159. Rhea 17661, 17662; KEGG R00405; MetaNetX MNXR104635.
- Fumarate + Menaquinol 8 → Menaquinone 8 + Succinate in the cytosol. Fumarate reductase, encoded by k141_47_600 or (k141_47_599 and k141_47_600). Rhea 29215, 29216; MetaNetX MNXR99637.
- 2-Demethylmenaquinol 8 + Fumarate → 2-Demethylmenaquinone 8 + Succinate in the cytosol. Fumarate reductase (EC 1.3.99.1), encoded by k141_47_600 or (k141_47_599 and k141_47_600). MetaNetX MNXR99639.
- Flavin adenine dinucleotide reduced + Fumarate → Flavin adenine dinucleotide oxidized + Succinate in the cytosol. Succinate dehydrogenase (EC 1.3.5.1), encoded by k141_47_600 or k141_6_26 or (k141_47_599 and k141_47_600). Rhea 30343, 30344; KEGG R00408; MetaNetX MNXR99636.
- Fumarate + H2O ⇌ L-Malate in the cytosol. Fumarase (EC 4.2.1.2), no gene assigned. Rhea 12460, 12461; KEGG R01082; MetaNetX MNXR99705.
- L-Malate + Nicotinamide adenine dinucleotide ⇌ H+ + Nicotinamide adenine dinucleotide - reduced + Oxaloacetate in the cytosol. Malate dehydrogenase (EC 1.1.1.299, 1.1.1.37), encoded by k141_28_192. Rhea 21432, 21433; KEGG R00342; MetaNetX MNXR101439.
- Acetyl-CoA + H2O + Oxaloacetate → Citrate + Coenzyme A + H+ in the cytosol. Citrate synthase (EC 2.3.3.1, 2.3.3.16, 2.3.3.3), encoded by k141_47_468. Rhea 16845, 16846; KEGG R00351; MetaNetX MNXR96920.
- Citrate ⇌ Isocitrate in the cytosol. Aconitate hydratase (EC 4.2.1.3), encoded by k141_28_127 or k141_47_184 or (k141_47_183 and k141_47_184). Rhea 10336, 10337; KEGG R01324; MetaNetX MNXR95384.
- Cis-Aconitate + H2O ⇌ Isocitrate in the cytosol. Aconitase (half-reaction B, Isocitrate hydro-lyase) (EC 4.2.1.3), encoded by k141_28_127 or k141_47_184. Rhea 22144, 22145; KEGG R01900; MetaNetX MNXR95387.
- Isocitrate + Nicotinamide adenine dinucleotide phosphate ⇌ 2-Oxoglutarate + CO2 + Nicotinamide adenine dinucleotide phosphate - reduced in the cytosol. Isocitrate dehydrogenase (NADP) (EC 1.1.1.42), encoded by k141_29_126 or k141_6_21. Rhea 19629, 19630; KEGG R00267; MetaNetX MNXR100781.
- 2-Oxoglutarate + Coenzyme A + Nicotinamide adenine dinucleotide → CO2 + Nicotinamide adenine dinucleotide - reduced + Succinyl-CoA in the cytosol. 2-Oxogluterate dehydrogenase (EC 1.2.1.52, 1.2.4.2, 1.8.1.4, 2.3.1.61), encoded by k141_48_64. Rhea 27786, 27787; KEGG R08549; MetaNetX MNXR95655.
- 2-Oxoglutarate + H+ → CO2 + Succinic semialdehyde in the cytosol. 2 oxoglutarate decarboxylase (EC 4.1.1.71), encoded by k141_3_7. Rhea 10524, 10525; KEGG R00272; MetaNetX MNXR102243.
- Citrate ⇌ Cis-Aconitate + H2O in the cytosol. Aconitase (half-reaction A, Citrate hydro-lyase) (EC 4.2.1.3), encoded by k141_28_127 or k141_47_184. Rhea 10228, 10229; KEGG R01325; MetaNetX MNXR95386.

Genes: k141_28_127, k141_47_184, k141_47_183, k141_48_64, k141_47_468, k141_47_600, k141_47_599, k141_29_126, k141_6_21, k141_28_192, k141_3_7, k141_6_26, k141_29_158, k141_29_159

Subsystem: Citric Acid Cycle